Pathway: Biosynthesis of cofactors - Terribacillus saccharophilus
KEGG pathway tap01240
Organism: Terribacillus saccharophilus (Prokaryotes > Bacteria > Bacilli > Terribacillus)
The steps and any description are KEGG's general ones. This genome's genes are matched to them by orthology.
Class: Pathway map

Tetrahydrofolate biosynthesis, GTP => THF (module M00126, complete in this genome):
1) GTP => Formamidopyrimidine nucleoside triphosphate. GTP + H2O <=> Formamidopyrimidine nucleoside triphosphate (R00428, EC 3.5.4.16). Catalysed by GTP cyclohydrolase IB: GZ22_07480.
2) Formamidopyrimidine nucleoside triphosphate => 2,5-Diaminopyrimidine nucleoside triphosphate. Formamidopyrimidine nucleoside triphosphate + H2O <=> 2,5-Diaminopyrimidine nucleoside triphosphate + Formate (R05046, EC 3.5.4.16). Catalysed by GTP cyclohydrolase IB: GZ22_07480.
3) 2,5-Diaminopyrimidine nucleoside triphosphate <=> 2,5-Diamino-6-(5'-triphosphoryl-3',4'-trihydroxy-2'-oxopentyl)-amino-4-oxopyrimidine (R05048, EC 3.5.4.16). Catalysed by GTP cyclohydrolase IB: GZ22_07480.
4) 2,5-Diamino-6-(5'-triphosphoryl-3',4'-trihydroxy-2'-oxopentyl)-amino-4-oxopyrimidine => 7,8-Dihydroneopterin 3'-triphosphate. 7,8-Dihydroneopterin 3'-triphosphate + H2O <=> 2,5-Diamino-6-(5'-triphosphoryl-3',4'-trihydroxy-2'-oxopentyl)-amino-4-oxopyrimidine (R04639, EC 3.5.4.16). Catalysed by GTP cyclohydrolase IB: GZ22_07480.
5) 7,8-Dihydroneopterin 3'-triphosphate => Dihydroneopterin phosphate. Reaction R04638. No gene is listed for this step.
6) Dihydroneopterin phosphate => 7,8-Dihydroneopterin. Reaction R04621. No gene is listed for this step.
- Alternative to steps 5-6: 7,8-Dihydroneopterin 3'-triphosphate => 7,8-Dihydroneopterin. 7,8-Dihydroneopterin 3'-triphosphate + 3 H2O <=> 7,8-Dihydroneopterin + 3 Orthophosphate (R04620, EC 3.1.3.1). Catalysed by alkaline phosphatase: GZ22_13520.
7) 7,8-Dihydroneopterin => 6-(Hydroxymethyl)-7,8-dihydropterin. 7,8-Dihydroneopterin <=> Glycolaldehyde + 6-(Hydroxymethyl)-7,8-dihydropterin (R03504, EC 4.1.2.25). Catalysed by 7,8-dihydroneopterin aldolase/epimerase/oxygenase: GZ22_11205.
8) 6-(Hydroxymethyl)-7,8-dihydropterin => 6-Hydroxymethyl-7,8-dihydropterin diphosphate. ATP + 6-(Hydroxymethyl)-7,8-dihydropterin <=> AMP + 6-Hydroxymethyl-7,8-dihydropterin diphosphate (R03503, EC 2.7.6.3). Catalysed by 2-amino-4-hydroxy-6-hydroxymethyldihydropteridine diphosphokinase: GZ22_11200.
9) From the product of step 7: 6-(Hydroxymethyl)-7,8-dihydropterin => Dihydropteroate. 6-(Hydroxymethyl)-7,8-dihydropterin + 4-Aminobenzoate <=> Dihydropteroate + H2O (R03066, EC 2.5.1.15). Catalysed by dihydropteroate synthase: GZ22_11210.
10) From the product of step 8: 6-Hydroxymethyl-7,8-dihydropterin diphosphate => Dihydropteroate. 6-Hydroxymethyl-7,8-dihydropterin diphosphate + 4-Aminobenzoate <=> Diphosphate + Dihydropteroate (R03067, EC 2.5.1.15). Catalysed by dihydropteroate synthase: GZ22_11210.
11) Dihydropteroate => Dihydrofolate. ATP + Dihydropteroate + L-Glutamate <=> ADP + Orthophosphate + Dihydrofolate (R02237, EC 6.3.2.12, 6.3.2.17). Catalysed by dihydrofolate synthase / folylpolyglutamate synthase: GZ22_09965.
12) Dihydrofolate <=> Tetrahydrofolate. Tetrahydrofolate + NAD+ <=> Dihydrofolate + NADH + H+ (R00936, EC 1.5.1.3). Catalysed by dihydrofolate reductase: GZ22_08105. Alternatively: Tetrahydrofolate + NADP+ <=> Dihydrofolate + NADPH + H+ (R00939, EC 1.5.1.3). Catalysed by dihydrofolate reductase: GZ22_08105.

Pyrimidine ribonucleotide biosynthesis, UMP => UDP/UTP,CDP/CTP (module M00052, complete in this genome):
1) UMP <=> UDP. ATP + UMP <=> ADP + UDP (R00158, EC 2.7.4.22). Catalysed by uridylate kinase: pyrH (GZ22_07000).
2) UDP <=> UTP. ATP + UDP <=> ADP + UTP (R00156, EC 2.7.4.6). Catalysed by nucleoside-diphosphate kinase: GZ22_08410.
3) UTP => CTP. ATP + UTP + Ammonia <=> ADP + Orthophosphate + CTP (R00571, EC 6.3.4.2). Catalysed by CTP synthase: GZ22_15165. Alternatively: ATP + UTP + L-Glutamine + H2O <=> ADP + Orthophosphate + CTP + L-Glutamate (R00573, EC 6.3.4.2). Catalysed by CTP synthase: GZ22_15165.
4) CTP <=> CDP. ATP + CDP <=> ADP + CTP (R00570, EC 2.7.4.6). Catalysed by nucleoside-diphosphate kinase: GZ22_08410.

Pantothenate biosynthesis, valine/L-aspartate => pantothenate (module M00119, complete in this genome):
1) L-Valine <=> 3-Methyl-2-oxobutanoic acid. L-Valine + 2-Oxoglutarate <=> 3-Methyl-2-oxobutanoic acid + L-Glutamate (R01214, EC 2.6.1.42). Catalysed by branched-chain amino acid aminotransferase: GZ22_07830.
2) 3-Methyl-2-oxobutanoic acid => 2-Dehydropantoate. 5,10-Methylenetetrahydrofolate + 3-Methyl-2-oxobutanoic acid + H2O <=> Tetrahydrofolate + 2-Dehydropantoate (R01226, EC 2.1.2.11). Catalysed by 3-methyl-2-oxobutanoate hydroxymethyltransferase: GZ22_08295.
3) 2-Dehydropantoate => (R)-Pantoate. (R)-Pantoate + NADP+ <=> 2-Dehydropantoate + NADPH + H+ (R02472, EC 1.1.1.169). Catalysed by 2-dehydropantoate 2-reductase: GZ22_06335.
4) New starting compound: L-Aspartate => beta-Alanine. L-Aspartate <=> beta-Alanine + CO2 (R00489, EC 4.1.1.11). Catalysed by aspartate 1-decarboxylase: GZ22_08285.
5) (R)-Pantoate + beta-Alanine => Pantothenate. ATP + (R)-Pantoate + beta-Alanine <=> AMP + Diphosphate + Pantothenate (R02473, EC 6.3.2.1). Catalysed by pantoate--beta-alanine ligase: GZ22_08290.

Coenzyme A biosynthesis, pantothenate => CoA (module M00120, complete in this genome):
1) Pantothenate => D-4'-Phosphopantothenate. ATP + Pantothenate <=> ADP + D-4'-Phosphopantothenate (R03018, EC 2.7.1.33). Catalysed by type I pantothenate kinase: GZ22_01200.
2) D-4'-Phosphopantothenate => (R)-4'-Phosphopantothenoyl-L-cysteine. CTP + D-4'-Phosphopantothenate + L-Cysteine <=> CMP + Diphosphate + (R)-4'-Phosphopantothenoyl-L-cysteine (R04231, EC 6.3.2.5). Catalysed by phosphopantothenoylcysteine decarboxylase / phosphopantothenate---cysteine ligase: GZ22_06600.
3) (R)-4'-Phosphopantothenoyl-L-cysteine => Pantetheine 4'-phosphate. (R)-4'-Phosphopantothenoyl-L-cysteine <=> Pantetheine 4'-phosphate + CO2 (R03269, EC 4.1.1.36). Catalysed by phosphopantothenoylcysteine decarboxylase / phosphopantothenate---cysteine ligase: GZ22_06600.
4) Pantetheine 4'-phosphate => Dephospho-CoA. ATP + Pantetheine 4'-phosphate <=> Diphosphate + Dephospho-CoA (R03035, EC 2.7.7.3). Catalysed by pantetheine-phosphate adenylyltransferase: coaD (GZ22_06300).
5) Dephospho-CoA => CoA. ATP + Dephospho-CoA <=> ADP + CoA (R00130, EC 2.7.1.24). Catalysed by dephospho-CoA kinase: GZ22_10755.

Adenine ribonucleotide biosynthesis, IMP => ADP,ATP (module M00049, complete in this genome):
1) IMP => N6-(1,2-Dicarboxyethyl)-AMP. GTP + IMP + L-Aspartate <=> GDP + Orthophosphate + N6-(1,2-Dicarboxyethyl)-AMP (R01135, EC 6.3.4.4). Catalysed by adenylosuccinate synthase: GZ22_11890.
2) N6-(1,2-Dicarboxyethyl)-AMP => AMP. N6-(1,2-Dicarboxyethyl)-AMP <=> Fumarate + AMP (R01083, EC 4.3.2.2). Catalysed by adenylosuccinate lyase: GZ22_03035.
3) AMP => ADP. ATP + AMP <=> 2 ADP (R00127, EC 2.7.4.3). Catalysed by adenylate kinase: GZ22_17900.
4) ADP => ATP. ATP + NDP <=> ADP + Nucleoside triphosphate (R00331, EC 2.7.4.6). Catalysed by nucleoside-diphosphate kinase: GZ22_08410.

Riboflavin biosynthesis, plants and bacteria, GTP => riboflavin/FMN/FAD (module M00125, partly present):
1) GTP => 2,5-Diamino-6-(5-phospho-D-ribosylamino)pyrimidin-4(3H)-one. GTP + 4 H2O <=> Formate + 2,5-Diamino-6-(5-phospho-D-ribosylamino)pyrimidin-4(3H)-one + 2 Orthophosphate (R00425, EC 3.5.4.25). Catalysed by GTP cyclohydrolase II: GZ22_02180.
2) 2,5-Diamino-6-(5-phospho-D-ribosylamino)pyrimidin-4(3H)-one => 5-Amino-6-(5'-phosphoribosylamino)uracil. 2,5-Diamino-6-(5-phospho-D-ribosylamino)pyrimidin-4(3H)-one + H2O <=> 5-Amino-6-(5'-phosphoribosylamino)uracil + Ammonia (R03459, EC 3.5.4.26). Catalysed by diaminohydroxyphosphoribosylaminopyrimidine deaminase / 5-amino-6-(5-phosphoribosylamino)uracil reductase: GZ22_02185.
3) 5-Amino-6-(5'-phosphoribosylamino)uracil => 5-Amino-6-(5'-phospho-D-ribitylamino)uracil. 5-Amino-6-(5'-phospho-D-ribitylamino)uracil + NADP+ <=> 5-Amino-6-(5'-phosphoribosylamino)uracil + NADPH + H+ (R03458, EC 1.1.1.193). Catalysed by diaminohydroxyphosphoribosylaminopyrimidine deaminase / 5-amino-6-(5-phosphoribosylamino)uracil reductase: GZ22_02185.
4) 5-Amino-6-(5'-phospho-D-ribitylamino)uracil => 5-Amino-6-(1-D-ribitylamino)uracil. 5-Amino-6-(5'-phospho-D-ribitylamino)uracil + H2O <=> 5-Amino-6-(1-D-ribitylamino)uracil + Orthophosphate (R07280, EC 3.1.3.104). Catalysed by 5-amino-6-(5-phospho-D-ribitylamino)uracil phosphatase: GZ22_01095, GZ22_05065, GZ22_16175.
5) New starting compound: D-Ribulose 5-phosphate => L-3,4-Dihydroxybutan-2-one 4-phosphate. Reaction R07281. No gene is listed for this step.
6) 5-Amino-6-(1-D-ribitylamino)uracil + L-3,4-Dihydroxybutan-2-one 4-phosphate => 6,7-Dimethyl-8-(D-ribityl)lumazine. 5-Amino-6-(1-D-ribitylamino)uracil + L-3,4-Dihydroxybutan-2-one 4-phosphate <=> 6,7-Dimethyl-8-(D-ribityl)lumazine + 2 H2O + Orthophosphate (R04457, EC 2.5.1.78). Catalysed by 6,7-dimethyl-8-ribityllumazine synthase: ribH (GZ22_01580).
7) 6,7-Dimethyl-8-(D-ribityl)lumazine => Riboflavin. 2 6,7-Dimethyl-8-(D-ribityl)lumazine <=> Riboflavin + 5-Amino-6-(1-D-ribitylamino)uracil (R00066, EC 2.5.1.9). Catalysed by riboflavin synthase: GZ22_01570.
8) Riboflavin => FMN. ATP + Riboflavin <=> ADP + FMN (R00549, EC 2.7.1.26). Catalysed by riboflavin kinase / FMN adenylyltransferase: GZ22_07085.
9) FMN => FAD. ATP + FMN <=> Diphosphate + FAD (R00161, EC 2.7.7.2). Catalysed by riboflavin kinase / FMN adenylyltransferase: GZ22_07085.

Menaquinone biosynthesis, chorismate (+ polyprenyl-PP) => menaquinol (module M00116, partly present):
1) Chorismate <=> Isochorismate (R01717, EC 5.4.4.2). Catalysed by menaquinone-specific isochorismate synthase: GZ22_17510.
2) Isochorismate => 2-Succinyl-5-enolpyruvyl-6-hydroxy-3-cyclohexene-1-carboxylate. Isochorismate + 2-Oxoglutarate <=> 2-Succinyl-5-enolpyruvyl-6-hydroxy-3-cyclohexene-1-carboxylate + CO2 (R08165, EC 2.2.1.9). Catalysed by 2-succinyl-5-enolpyruvyl-6-hydroxy-3-cyclohexene-1-carboxylate synthase: GZ22_17515.
3) 2-Succinyl-5-enolpyruvyl-6-hydroxy-3-cyclohexene-1-carboxylate => (1R,6R)-6-Hydroxy-2-succinylcyclohexa-2,4-diene-1-carboxylate. Reaction R08166. No gene is listed for this step.
4) (1R,6R)-6-Hydroxy-2-succinylcyclohexa-2,4-diene-1-carboxylate => 2-Succinylbenzoate. 2-Succinylbenzoate + H2O <=> (1R,6R)-6-Hydroxy-2-succinylcyclohexa-2,4-diene-1-carboxylate (R04031, EC 4.2.1.113). Catalysed by o-succinylbenzoate synthase: GZ22_17535.
5) 2-Succinylbenzoate => 2-Succinylbenzoyl-CoA. ATP + 2-Succinylbenzoate + CoA <=> AMP + Diphosphate + 2-Succinylbenzoyl-CoA (R04030, EC 6.2.1.26). Catalysed by o-succinylbenzoate---CoA ligase: GZ22_17530.
6) 2-Succinylbenzoyl-CoA => 1,4-Dihydroxy-2-naphthoyl-CoA. 2-Succinylbenzoyl-CoA <=> 1,4-Dihydroxy-2-naphthoyl-CoA + H2O (R07263, EC 4.1.3.36). Catalysed by naphthoate synthase: GZ22_17525.
7) 1,4-Dihydroxy-2-naphthoyl-CoA => 1,4-Dihydroxy-2-naphthoate. 1,4-Dihydroxy-2-naphthoyl-CoA + H2O <=> 1,4-Dihydroxy-2-naphthoate + CoA (R07262, EC 3.1.2.28). Catalysed by 1,4-dihydroxy-2-naphthoyl-CoA hydrolase: GZ22_17500.
8) 1,4-Dihydroxy-2-naphthoate + all-trans-Polyprenyl diphosphate => Demethylmenaquinol. all-trans-Polyprenyl diphosphate + 1,4-Dihydroxy-2-naphthoate <=> Demethylmenaquinol + Diphosphate + CO2 (R10757, EC 2.5.1.74). Catalysed by 1,4-dihydroxy-2-naphthoate polyprenyltransferase: GZ22_17505.
9) Demethylmenaquinol => Menaquinol. Demethylmenaquinol + S-Adenosyl-L-methionine <=> Menaquinol + S-Adenosyl-L-homocysteine (R09736, EC 2.1.1.163). Catalysed by demethylmenaquinone methyltransferase / 2-methoxy-6-polyprenyl-1,4-benzoquinol methylase: GZ22_08420.

Heme biosynthesis, plants and bacteria, glutamate => heme (module M00121, partly present):
1) L-Glutamate => L-Glutamyl-tRNA(Glu). tRNA(Glu) + L-Glutamate + ATP <=> L-Glutamyl-tRNA(Glu) + Diphosphate + AMP (R05578, EC 6.1.1.24). Catalysed by nondiscriminating glutamyl-tRNA synthetase: GZ22_17675.
2) L-Glutamyl-tRNA(Glu) => (S)-4-Amino-5-oxopentanoate. L-Glutamyl-tRNA(Glu) + NADPH + H+ <=> (S)-4-Amino-5-oxopentanoate + tRNA(Glu) + NADP+ (R04109, EC 1.2.1.70). Catalysed by glutamyl-tRNA reductase: GZ22_10240.
3) (S)-4-Amino-5-oxopentanoate => 5-Aminolevulinate. 5-Aminolevulinate <=> (S)-4-Amino-5-oxopentanoate (R02272, EC 5.4.3.8). Catalysed by glutamate-1-semialdehyde 2,1-aminomutase: GZ22_03900, GZ22_10215.
4) 5-Aminolevulinate => Porphobilinogen. 2 5-Aminolevulinate <=> Porphobilinogen + 2 H2O (R00036, EC 4.2.1.24). Catalysed by porphobilinogen synthase: GZ22_10220.
5) Porphobilinogen => Hydroxymethylbilane. 4 Porphobilinogen + H2O <=> Hydroxymethylbilane + 4 Ammonia (R00084, EC 2.5.1.61). Catalysed by hydroxymethylbilane synthase: GZ22_10230.
6) Hydroxymethylbilane => Uroporphyrinogen III. Reaction R03165. No gene is listed for this step.
7) Uroporphyrinogen III => Coproporphyrinogen III. Uroporphyrinogen III <=> Coproporphyrinogen III + 4 CO2 (R03197, EC 4.1.1.37). Catalysed by uroporphyrinogen decarboxylase: GZ22_04930.
8) Coproporphyrinogen III => Protoporphyrinogen IX. Reaction R03220 or R06895. No gene is listed for this step.
9) Protoporphyrinogen IX => Protoporphyrin. Protoporphyrinogen IX + 3 Oxygen <=> Protoporphyrin + 3 Hydrogen peroxide (R03222, EC 1.3.3.4). Catalysed by protoporphyrinogen/coproporphyrinogen III oxidase: GZ22_04940.
10) Protoporphyrin => Heme. Protoporphyrin + Fe2+ <=> Heme + 2 H+ (R00310, EC 4.98.1.1). Catalysed by protoporphyrin/coproporphyrin ferrochelatase: GZ22_04935.

Pimeloyl-ACP biosynthesis, BioC-BioH pathway, malonyl-ACP => pimeloyl-ACP (module M00572, partly present):
1) Malonyl-[acyl-carrier protein] => Malonyl-[acp] methyl ester. Reaction R09543. No gene is listed for this step.
2) Malonyl-[acp] methyl ester => 3-Ketoglutaryl-[acp] methyl ester. Malonyl-[acp] methyl ester + Malonyl-[acyl-carrier protein] <=> 3-Ketoglutaryl-[acp] methyl ester + CO2 + Acyl-carrier protein (R10115, EC 2.3.1.179). Catalysed by 3-oxoacyl-[acyl-carrier-protein] synthase II: GZ22_05100, GZ22_10740.
3) 3-Ketoglutaryl-[acp] methyl ester => 3-Hydroxyglutaryl-[acp] methyl ester. 3-Ketoglutaryl-[acp] methyl ester + NADPH + H+ <=> 3-Hydroxyglutaryl-[acp] methyl ester + NADP+ (R10116, EC 1.1.1.100). Catalysed by 3-oxoacyl-[acyl-carrier protein] reductase: GZ22_06695, GZ22_07185, GZ22_07845.
4) 3-Hydroxyglutaryl-[acp] methyl ester => Enoylglutaryl-[acp] methyl ester. 3-Hydroxyglutaryl-[acp] methyl ester <=> Enoylglutaryl-[acp] methyl ester + H2O (R10117, EC 4.2.1.59). Catalysed by 3-hydroxyacyl-[acyl-carrier-protein] dehydratase: GZ22_15420.
5) Enoylglutaryl-[acp] methyl ester => Glutaryl-[acp] methyl ester. Enoylglutaryl-[acp] methyl ester + NADPH + H+ <=> Glutaryl-[acp] methyl ester + NADP+ (R10118, EC 1.3.1.10). Catalysed by enoyl-[acyl-carrier protein] reductase I: GZ22_00885.
6) Glutaryl-[acp] methyl ester => 3-Ketopimeloyl-[acp] methyl ester. Glutaryl-[acp] methyl ester + Malonyl-[acyl-carrier protein] <=> 3-Ketopimeloyl-[acp] methyl ester + CO2 + Acyl-carrier protein (R10119, EC 2.3.1.179). Catalysed by 3-oxoacyl-[acyl-carrier-protein] synthase II: GZ22_05100, GZ22_10740.
7) 3-Ketopimeloyl-[acp] methyl ester => 3-Hydroxypimeloyl-[acp] methyl ester. 3-Ketopimeloyl-[acp] methyl ester + NADPH + H+ <=> 3-Hydroxypimeloyl-[acp] methyl ester + NADP+ (R10120, EC 1.1.1.100). Catalysed by 3-oxoacyl-[acyl-carrier protein] reductase: GZ22_06695, GZ22_07185, GZ22_07845.
8) 3-Hydroxypimeloyl-[acp] methyl ester => Enoylpimeloyl-[acp] methyl ester. 3-Hydroxypimeloyl-[acp] methyl ester <=> Enoylpimeloyl-[acp] methyl ester + H2O (R10121, EC 4.2.1.59). Catalysed by 3-hydroxyacyl-[acyl-carrier-protein] dehydratase: GZ22_15420.
9) Enoylpimeloyl-[acp] methyl ester => Pimeloyl-[acyl-carrier protein] methyl ester. Enoylpimeloyl-[acp] methyl ester + NADPH + H+ <=> Pimeloyl-[acyl-carrier protein] methyl ester + NADP+ (R10122, EC 1.3.1.10). Catalysed by enoyl-[acyl-carrier protein] reductase I: GZ22_00885.
10) Pimeloyl-[acyl-carrier protein] methyl ester => Pimeloyl-[acyl-carrier protein]. Reaction R09725. No gene is listed for this step.

Heme biosynthesis, bacteria, glutamyl-tRNA => coproporphyrin III => heme (module M00926, partly present):
1) L-Glutamyl-tRNA(Glu) => (S)-4-Amino-5-oxopentanoate. Reaction R04109 (GZ22_10240), as in step 2 of module M00121.
2) (S)-4-Amino-5-oxopentanoate => 5-Aminolevulinate. Reaction R02272 (GZ22_03900, GZ22_10215), as in step 3 of module M00121.
3) 5-Aminolevulinate => Porphobilinogen. Reaction R00036 (GZ22_10220), as in step 4 of module M00121.
4) Porphobilinogen => Hydroxymethylbilane. Reaction R00084 (GZ22_10230), as in step 5 of module M00121.
5) Hydroxymethylbilane => Uroporphyrinogen III. Reaction R03165. No gene is listed for this step.
6) Uroporphyrinogen III => Coproporphyrinogen III. Reaction R03197 (GZ22_04930), as in step 7 of module M00121.
7) Coproporphyrinogen III => Coproporphyrin III. Coproporphyrinogen III + 3 Oxygen <=> Coproporphyrin III + 3 Hydrogen peroxide (R04178, EC 1.3.3.15). Catalysed by protoporphyrinogen/coproporphyrinogen III oxidase: GZ22_04940.
8) Coproporphyrin III => Fe-coproporphyrin III. Fe-coproporphyrin III + 2 H+ <=> Coproporphyrin III + Fe2+ (R11329, EC 4.99.1.9). Catalysed by protoporphyrin/coproporphyrin ferrochelatase: GZ22_04935.
9) Fe-coproporphyrin III => Heme. Fe-coproporphyrin III + 2 Hydrogen peroxide <=> Heme + 2 CO2 + 4 H2O (R11522, EC 1.3.98.5). Catalysed by hydrogen peroxide-dependent heme synthase: GZ22_15085.

De novo pyrimidine biosynthesis, glutamine (+ PRPP) => UMP (module M00051, partly present):
1) L-Glutamine => Carbamoyl phosphate. 2 ATP + L-Glutamine + HCO3- + H2O <=> 2 ADP + Orthophosphate + L-Glutamate + Carbamoyl phosphate (R00575, EC 6.3.5.5). Catalysed by carbamoyl-phosphate synthase large subunit: GZ22_01545, GZ22_06510; carbamoyl-phosphate synthase small subunit: GZ22_01540, GZ22_06505.
2) Carbamoyl phosphate => N-Carbamoyl-L-aspartate. Carbamoyl phosphate + L-Aspartate <=> Orthophosphate + N-Carbamoyl-L-aspartate (R01397, EC 2.1.3.2). Catalysed by aspartate carbamoyltransferase catalytic subunit: GZ22_06495.
3) N-Carbamoyl-L-aspartate => (S)-Dihydroorotate. (S)-Dihydroorotate + H2O <=> N-Carbamoyl-L-aspartate (R01993, EC 3.5.2.3). Catalysed by dihydroorotase: GZ22_06500.
4) (S)-Dihydroorotate => Orotate. (S)-Dihydroorotate + NAD+ <=> Orotate + H+ + NADH (R01869, EC 1.3.1.14). Catalysed by dihydroorotate dehydrogenase electron transfer subunit: GZ22_06515; dihydroorotate dehydrogenase (NAD+) catalytic subunit: GZ22_06520.
5) Orotate + 5-Phospho-alpha-D-ribose 1-diphosphate => Orotidine 5'-phosphate. Orotidine 5'-phosphate + Diphosphate <=> Orotate + 5-Phospho-alpha-D-ribose 1-diphosphate (R01870, EC 2.4.2.10). Catalysed by orotate phosphoribosyltransferase: GZ22_06530.
6) Orotidine 5'-phosphate => UMP. Orotidine 5'-phosphate <=> UMP + CO2 (R00965, EC 4.1.1.23). Catalysed by orotidine-5'-phosphate decarboxylase: GZ22_06525.

C1-unit interconversion, prokaryotes (module M00140, partly present):
1) Tetrahydrofolate => 5,10-Methylenetetrahydrofolate. 5,10-Methylenetetrahydrofolate + Glycine + H2O <=> Tetrahydrofolate + L-Serine (R00945, EC 2.1.2.1). Catalysed by glycine hydroxymethyltransferase: GZ22_15255.
2) 5,10-Methylenetetrahydrofolate <=> 5,10-Methenyltetrahydrofolate. 5,10-Methylenetetrahydrofolate + NADP+ <=> 5,10-Methenyltetrahydrofolate + NADPH (R01220, EC 1.5.1.5). Catalysed by methylenetetrahydrofolate dehydrogenase (NADP+) / methenyltetrahydrofolate cyclohydrolase: GZ22_08965.
3) 5,10-Methenyltetrahydrofolate <=> 10-Formyltetrahydrofolate. 5,10-Methenyltetrahydrofolate + H2O <=> 10-Formyltetrahydrofolate + H+ (R01655, EC 3.5.4.9). Catalysed by methylenetetrahydrofolate dehydrogenase (NADP+) / methenyltetrahydrofolate cyclohydrolase: GZ22_08965.
4) 10-Formyltetrahydrofolate => Tetrahydrofolate. Reaction R00943. No gene is listed for this step.

Further reactions:
- Adenylyl-[sulfur-carrier protein] => Thiocarboxy-[sulfur-carrier protein]. [Enzyme]-S-sulfanylcysteine + Adenylyl-[sulfur-carrier protein] + Reduced acceptor <=> AMP + Thiocarboxy-[sulfur-carrier protein] + [Enzyme]-cysteine + Acceptor (R07461, EC 2.8.1.4). Catalysed by tRNA uracil 4-sulfurtransferase: GZ22_10920.
- 4-Amino-2-methyl-5-(phosphooxymethyl)pyrimidine => 4-Amino-5-hydroxymethyl-2-methylpyrimidine diphosphate. ATP + 4-Amino-2-methyl-5-(phosphooxymethyl)pyrimidine <=> ADP + 4-Amino-5-hydroxymethyl-2-methylpyrimidine diphosphate (R04509, EC 2.7.4.7). Catalysed by hydroxymethylpyrimidine/phosphomethylpyrimidine kinase: GZ22_01410.
- 4-Amino-5-hydroxymethyl-2-methylpyrimidine diphosphate + 2-(2-Carboxy-4-methylthiazol-5-yl)ethyl phosphate => Thiamin monophosphate. 4-Amino-5-hydroxymethyl-2-methylpyrimidine diphosphate + 2-(2-Carboxy-4-methylthiazol-5-yl)ethyl phosphate <=> Thiamin monophosphate + Diphosphate + CO2 (R10712, EC 2.5.1.3). Catalysed by thiamine-phosphate pyrophosphorylase: thiE (GZ22_01425).
- 2-Methoxy-6-all-trans-polyprenyl-1,4-benzoquinol => 5-Methoxy-2-methyl-3-(all-trans-polyprenyl)benzene-1,4-diol. S-Adenosyl-L-methionine + 2-Methoxy-6-all-trans-polyprenyl-1,4-benzoquinol <=> S-Adenosyl-L-homocysteine + 5-Methoxy-2-methyl-3-(all-trans-polyprenyl)benzene-1,4-diol (R09737, EC 2.1.1.201). Catalysed by demethylmenaquinone methyltransferase / 2-methoxy-6-polyprenyl-1,4-benzoquinol methylase: GZ22_08420.
- Cob(II)yrinate a,c diamide => Adenosyl cobyrinate a,c diamide. 2 ATP + 2 Cob(II)yrinate a,c diamide + [Reduced NADPH---hemoprotein reductase] <=> 2 Triphosphate + 2 Adenosyl cobyrinate a,c diamide + [Oxidized NADPH---hemoprotein reductase] (R12184, EC 2.5.1.17). Catalysed by cob(I)alamin adenosyltransferase: GZ22_03925.
- Nicotinate D-ribonucleotide => Deamino-NAD+. ATP + Nicotinate D-ribonucleotide <=> Diphosphate + Deamino-NAD+ (R03005, EC 2.7.7.18). Catalysed by nicotinate-nucleotide adenylyltransferase: GZ22_03780, GZ22_09570.
- Deamino-NAD+ => NAD+. ATP + Deamino-NAD+ + Ammonia <=> AMP + Diphosphate + NAD+ (R00189, EC 6.3.1.5). Catalysed by NAD+ synthase: GZ22_01015.
- D-Fructose 6-phosphate => D-Mannose 6-phosphate. D-Mannose 6-phosphate <=> D-Fructose 6-phosphate (R00772, EC 5.3.1.8). Catalysed by mannose-6-phosphate isomerase: GZ22_11940.
- D-Glucose 1-phosphate => UDP-glucose. UTP + D-Glucose 1-phosphate <=> Diphosphate + UDP-glucose (R00289, EC 2.7.7.9). Catalysed by UTP--glucose-1-phosphate uridylyltransferase: GZ22_15695.
- UDP-glucose => UDP-glucuronate. UDP-glucose + H2O + 2 NAD+ <=> UDP-glucuronate + 2 NADH + 2 H+ (R00286, EC 1.1.1.22). Catalysed by UDPglucose 6-dehydrogenase: GZ22_15805.
- Thiamin monophosphate => Thiamine. Thiamin monophosphate + H2O <=> Thiamine + Orthophosphate (R02135, EC 3.1.3.1). Catalysed by alkaline phosphatase: GZ22_13520.
- Thiamine => Thiamin diphosphate. ATP + Thiamine <=> AMP + Thiamin diphosphate (R00619, EC 2.7.6.2). Catalysed by thiamine pyrophosphokinase: GZ22_06640.
- 3-Aminopropanal => beta-Alanine. 3-Aminopropanal + NAD+ + H2O <=> beta-Alanine + NADH + H+ (R00904, EC 1.2.1.3). Catalysed by aldehyde dehydrogenase (NAD+): GZ22_04260, GZ22_14185.
- Dihydrolipoylprotein => Enzyme N6-(dihydrolipoyl)lysine. Dihydrolipoylprotein + Lipoyl-carrier protein E2 <=> Glycine cleavage system H + Enzyme N6-(dihydrolipoyl)lysine (R12432, EC 2.3.1.204). Catalysed by lipoyl-[GcvH]:protein N-lipoyltransferase: GZ22_15100.
- D-Ribose 5-phosphate + D-Glyceraldehyde 3-phosphate + L-Glutamine => Pyridoxal phosphate. D-Ribose 5-phosphate + D-Glyceraldehyde 3-phosphate + L-Glutamine <=> Pyridoxal phosphate + L-Glutamate + 3 H2O + Orthophosphate (R10089, EC 4.3.3.6). Catalysed by pyridoxal 5'-phosphate synthase pdxS subunit: GZ22_04250; pyridoxal 5'-phosphate synthase pdxT subunit: GZ22_04255.
- Chorismate => 4-Amino-4-deoxychorismate. Chorismate + L-Glutamine <=> 4-Amino-4-deoxychorismate + L-Glutamate (R01716, EC 2.6.1.85). Catalysed by para-aminobenzoate synthetase / 4-amino-4-deoxychorismate lyase: GZ22_03410.
- 4-Amino-4-deoxychorismate => 4-Aminobenzoate. 4-Amino-4-deoxychorismate <=> 4-Aminobenzoate + Pyruvate (R05553, EC 4.1.3.38). Catalysed by para-aminobenzoate synthetase / 4-amino-4-deoxychorismate lyase: GZ22_03410.
- Phylloquinone => Phylloquinol. Phylloquinone + NADH + H+ <=> Phylloquinol + NAD+ (R03816, EC 1.6.5.2). Catalysed by NAD(P)H dehydrogenase (quinone): GZ22_03750; NAD(P)H dehydrogenase (quinone): GZ22_12945; NAD(P)H dehydrogenase (quinone): GZ22_02695.
- Heme => Heme O. Heme + H2O + trans,trans-Farnesyl diphosphate <=> Heme O + Diphosphate (R07411, EC 2.5.1.141). Catalysed by heme o synthase: GZ22_06260.
- Heme O => Heme A. Heme O + H2O + 2 Acceptor <=> Heme A + 2 Reduced acceptor (R07412, EC 1.17.99.9). Catalysed by heme a synthase: GZ22_06255, GZ22_13195.
- GTP => 7,8-Dihydroneopterin 3'-triphosphate. GTP + H2O <=> 7,8-Dihydroneopterin 3'-triphosphate + Formate (R00424, EC 3.5.4.16). Catalysed by GTP cyclohydrolase IB: GZ22_07480.
- 7,8-Dihydroneopterin 3'-triphosphate => 6-Pyruvoyltetrahydropterin. 7,8-Dihydroneopterin 3'-triphosphate <=> 6-Pyruvoyltetrahydropterin + Triphosphate (R04286, EC 4.2.3.12). Catalysed by 6-pyruvoyltetrahydropterin/6-carboxytetrahydropterin synthase: GZ22_01520.
- 4-Methyl-5-(2-phosphooxyethyl)thiazole + 4-Amino-5-hydroxymethyl-2-methylpyrimidine diphosphate => Thiamin monophosphate. 4-Amino-5-hydroxymethyl-2-methylpyrimidine diphosphate + 4-Methyl-5-(2-phosphooxyethyl)thiazole <=> Diphosphate + Thiamin monophosphate (R03223, EC 2.5.1.3). Catalysed by thiamine-phosphate pyrophosphorylase: thiE.
- Menaquinone => Menaquinol. Menaquinone + H+ + NADH <=> Menaquinol + NAD+ (R02964, EC 1.6.5.2). Catalysed by NAD(P)H dehydrogenase (quinone): GZ22_03750; NAD(P)H dehydrogenase (quinone): GZ22_12945; NAD(P)H dehydrogenase (quinone): GZ22_02695.
- NAD+ => NADP+. ATP + NAD+ <=> ADP + NADP+ (R00104, EC 2.7.1.23). Catalysed by NAD+ kinase: ppnK (GZ22_05205).
- Dihydrofolate <=> Folate. Dihydrofolate + NAD+ <=> Folate + NADH + H+ (R02235, EC 1.5.1.3). Catalysed by dihydrofolate reductase: GZ22_08105.
- Folate => Tetrahydrofolate. Tetrahydrofolate + 2 NAD+ <=> Folate + 2 NADH + 2 H+ (R00937, EC 1.5.1.3). Catalysed by dihydrofolate reductase: GZ22_08105.
- Tetrahydrofolate <=> THF-L-glutamate. ATP + Tetrahydrofolate + L-Glutamate <=> ADP + Orthophosphate + THF-L-glutamate (R00942, EC 6.3.2.17). Catalysed by dihydrofolate synthase / folylpolyglutamate synthase: GZ22_09965.
- Folate => Tetrahydrofolate. Tetrahydrofolate + 2 NADP+ <=> Folate + 2 NADPH + 2 H+ (R00940, EC 1.5.1.3). Catalysed by dihydrofolate reductase: GZ22_08105.
- Dihydrofolate <=> Folate. Dihydrofolate + NADP+ <=> Folate + NADPH + H+ (R02236, EC 1.5.1.3). Catalysed by dihydrofolate reductase: GZ22_08105.
- Thiamine => 5-(2-Hydroxyethyl)-4-methylthiazole + 4-Amino-5-hydroxymethyl-2-methylpyrimidine. Thiamine + H2O <=> 4-Amino-5-hydroxymethyl-2-methylpyrimidine + 5-(2-Hydroxyethyl)-4-methylthiazole + H+ (R02133, EC 3.5.99.2). Catalysed by thiaminase (transcriptional activator TenA): GZ22_01405.
- 4-Amino-5-hydroxymethyl-2-methylpyrimidine => 4-Amino-2-methyl-5-(phosphooxymethyl)pyrimidine. ATP + 4-Amino-5-hydroxymethyl-2-methylpyrimidine <=> ADP + 4-Amino-2-methyl-5-(phosphooxymethyl)pyrimidine (R03471, EC 2.7.1.49). Catalysed by hydroxymethylpyrimidine/phosphomethylpyrimidine kinase: GZ22_01410.
- 5-(2-Hydroxyethyl)-4-methylthiazole => 4-Methyl-5-(2-phosphooxyethyl)thiazole. ATP + 5-(2-Hydroxyethyl)-4-methylthiazole <=> ADP + 4-Methyl-5-(2-phosphooxyethyl)thiazole (R04448, EC 2.7.1.50). Catalysed by hydroxyethylthiazole kinase: GZ22_01415.
- Enzyme N6-(dihydrolipoyl)lysine <=> Enzyme N6-(lipoyl)lysine. Enzyme N6-(dihydrolipoyl)lysine + NAD+ <=> Enzyme N6-(lipoyl)lysine + NADH + H+ (R07618, EC 1.8.1.4). Catalysed by dihydrolipoyl dehydrogenase: GZ22_06180, GZ22_08810.
- Pyridoxal <=> Pyridoxal phosphate. ATP + Pyridoxal <=> ADP + Pyridoxal phosphate (R00174, EC 2.7.1.35). Catalysed by pyridoxine kinase: GZ22_14950.
- L-Methionine => S-Adenosyl-L-methionine. Orthophosphate + Diphosphate + S-Adenosyl-L-methionine <=> ATP + L-Methionine + H2O (R00177, EC 2.5.1.6). Catalysed by S-adenosylmethionine synthetase: GZ22_17570.
- Nicotinate => Nicotinate D-ribonucleotide. Nicotinate D-ribonucleotide + Diphosphate + ADP + Orthophosphate <=> Nicotinate + 5-Phospho-alpha-D-ribose 1-diphosphate + ATP + H2O + H+ (R01724, EC 6.3.4.21). Catalysed by nicotinate phosphoribosyltransferase: GZ22_00500, GZ22_03775.
- Cob(I)alamin => Cobamide coenzyme. ATP + Cob(I)alamin <=> Triphosphate + Cobamide coenzyme (R01492, EC 2.5.1.17). Catalysed by cob(I)alamin adenosyltransferase: GZ22_03925.
- Pyridoxine <=> Pyridoxine phosphate. ATP + Pyridoxine <=> ADP + Pyridoxine phosphate (R01909, EC 2.7.1.35). Catalysed by pyridoxine kinase: GZ22_14950.
- L-Cysteine => [Enzyme]-S-sulfanylcysteine. [Enzyme]-cysteine + L-Cysteine <=> [Enzyme]-S-sulfanylcysteine + L-Alanine (R07460, EC 2.8.1.7). Catalysed by cysteine desulfurase: GZ22_09725, GZ22_10925.
- Octanoic acid => [Lipoyl-carrier protein E2]-N6-octanoyl-L-lysine. ATP + Octanoic acid + Lipoyl-carrier protein E2 <=> [Lipoyl-carrier protein E2]-N6-octanoyl-L-lysine + AMP + Diphosphate (R12429, EC 6.3.1.20). Catalysed by lipoate---protein ligase: GZ22_04955.
- 7,8-Dihydrobiopterin => Tetrahydrobiopterin. Tetrahydrobiopterin + NADP+ <=> 7,8-Dihydrobiopterin + NADPH + H+ (R11765, EC 1.5.1.3). Catalysed by dihydrofolate reductase: GZ22_08105.
- THF-polyglutamate <=> THF-polyglutamate. ATP + THF-polyglutamate(n) + L-Glutamate <=> ADP + Orthophosphate + THF-polyglutamate(n+1) (R04241, EC 6.3.2.17). Catalysed by dihydrofolate synthase / folylpolyglutamate synthase: GZ22_09965.

Modules complete in this genome:
- Tetrahydrofolate biosynthesis, GTP => THF (M00126)
- Adenine ribonucleotide biosynthesis, IMP => ADP,ATP (M00049)
- Pyrimidine ribonucleotide biosynthesis, UMP => UDP/UTP,CDP/CTP (M00052)
- Pantothenate biosynthesis, valine/L-aspartate => pantothenate (M00119)
- Coenzyme A biosynthesis, pantothenate => CoA (M00120)
- Pyridoxal phosphate biosynthesis, R5P + glyceraldehyde-3P + glutamine => pyridoxal-P (M00916)
